Alanine, aspartate and glutamate metabolism in Rothia dentocariosa ATCC 17931
Subsystem of 762948.4 (emmamglass/Bacterial_Pathogens_GENRE_Database), a genome-scale metabolic model of Rothia dentocariosa ATCC 17931. It holds 16 reactions and 18 genes.
The model file names no subsystems; reactions are grouped by the subsystem or pathway that their identifiers have in BiGG, VMH, KEGG or MetaCyc, so a group may be only a fragment of its pathway.
Gene identifiers with a prefix, such as rdn:HMPREF0733_11647, appear to be sequence matches in KEGG and can belong to other species.

reaction | equation | compartment | EC | gene rule | PMID
rxn33563_c: (S)-1-Pyrroline-5-Carboxylate:Nadp+ Oxidoreductase | 2 H2O + NADP + 1-Pyrroline-5-carboxylate <=> NADPH + L-Glutamate + H+ | cytosol | 1.5.1.12 | rdn:HMPREF0733_11647 | -
rxn19836_c: Glutamate-Ammonia Ligase | ATP + NH3 + L-Glutamate => ADP + Phosphate + L-Glutamine + H+ | cytosol | 6.3.1.2 | rdn:HMPREF0733_11691 or rdn:HMPREF0733_10013 | -
rxn30680_c: GLUN | H2O + L-Glutamine => NH3 + L-Glutamate | cytosol | 3.5.1.2, 3.5.1.38, 6.3.5.4 | rdn:HMPREF0733_12062 or haxi:HAALTHF_04080n or rdn:HMPREF0733_11990 or rdn:HMPREF0733_11989 or fsy:FsymDg_3316 | -
rxn27867_c: Gaba Transaminase | GABA + 2-Oxoglutarate <=> 4-Oxobutanoate + L-Glutamate | cytosol | 2.6.1.19 | rdn:HMPREF0733_11936 | -
rxn38029_c: ALT | 2-Oxoglutarate + L-Alanine <=> Pyruvate + L-Glutamate | cytosol | 2.6.1.2 | rdn:HMPREF0733_10204 | -
rxn19827_c: L-Glutamate:NAD+ oxidoreductase (deaminating) | H2O + NAD + L-Glutamate <=> NADH + NH3 + 2-Oxoglutarate + H+ | cytosol | 1.4.1.2, 1.4.1.3, 1.4.1.4 | rdn:HMPREF0733_10828 | -
rxn30355_c: 2-oxoglutarate-glutamate aminotransferase | 2-Oxoglutarate + L-Aspartate <=> Oxaloacetate + L-Glutamate | cytosol | 2.6.1.1 | rdn:HMPREF0733_10350 | -
rxn27889_c: GOGAT | NADP + 2 L-Glutamate <=> NADPH + 2-Oxoglutarate + L-Glutamine + H+ | cytosol | 1.4.1.13 | rbi:RB2501_09355 | -
rxn27887_c: Glutamate Dehydrogenase 2 | H2O + NADP + L-Glutamate <=> NADPH + NH3 + 2-Oxoglutarate + H+ | cytosol | 1.4.1.3, 1.4.1.4 | rbi:RB2501_09355 | -
rxn32371_c: Glucosamine--Fructose-6-Phosphate Aminotransferase (Isomerizing) | L-Glutamine + D-fructose-6-phosphate <=> L-Glutamate + D-Glucosamine phosphate | cytosol | 2.6.1.16 | rdn:HMPREF0733_10263 | -
rxn32901_c: 1-Pyrroline-5-Carboxylate Dehydrogenase | 2 H2O + NAD + 1-Pyrroline-5-carboxylate <=> NADH + L-Glutamate + H+ | cytosol | 1.5.1.12 | rdn:HMPREF0733_11647 | -
rxn00416_c: L-aspartate:L-glutamine amido-ligase (AMP-forming) | H2O + ATP + L-Aspartate + L-Glutamine => PPi + AMP + L-Glutamate + 2 H+ + L-Asparagine | cytosol | 6.3.5.4 | - | -
rxn30618_c: ASNN | L-Asparagine + H2O => L-Aspartate + NH3 | cytosol | 3.5.1.1, 3.5.1.38 | rdn:HMPREF0733_10680 or syj:D082_33710 | -
rxn00348_c: Aspartate Racemase | L-Aspartate <=> D-Aspartate | cytosol | 5.1.1.13 | rdn:HMPREF0733_10223 | -
rxn32195_c: Succinate-Semialdehyde Dehydrogenase (Nad(P)+) | H2O + NADP + 4-Oxobutanoate <=> NADPH + Succinate + 2 H+ | cytosol | 1.2.1.16, 1.2.1.79 | rdn:HMPREF0733_11938 | -
rxn31894_c: Succinate-semialdehyde dehydrogenase | H2O + NAD + 4-Oxobutanoate <=> NADH + Succinate + 2 H+ | cytosol | 1.2.1.16, 1.2.1.24 | rdn:HMPREF0733_11938 | -